Cardiolipin Biosynthesis CL(16:1(9Z)/18:2(9Z,12Z)/22:6(4Z,7Z,10Z,13Z,16Z,19Z)/18:0) (SMP0210386)

Organism: Homo sapiens
Category: Metabolite Pathway / Metabolic

Summary
Cardiolipin (CL) is an important component of the inner mitochondrial membrane where it constitutes about 20% of the total lipid composition. It is essential for the optimal function of numerous enzymes that are involved in mitochondrial energy metabolism (Wikipedia). Cardiolipin biosynthesis occurs mainly in the mitochondria, but there also exists an alternative synthesis route for CDP-diacylglycerol that takes place in the endoplasmic reticulum. This second route may supplement this pathway. All membrane-localized enzymes are coloured dark green in the image. First, dihydroxyacetone phosphate (or glycerone phosphate) from glycolysis is used by the cytosolic enzyme glycerol-3-phosphate dehydrogenase [NAD(+)] to synthesize sn-glycerol 3-phosphate. Second, the mitochondrial outer membrane enzyme glycerol-3-phosphate acyltransferase esterifies an acyl-group to the sn-1 position of sn-glycerol 3-phosphate to form 1-acyl-sn-glycerol 3-phosphate (lysophosphatidic acid or LPA). Third, the enzyme 1-acyl-sn-glycerol-3-phosphate acyltransferase converts LPA into phosphatidic acid (PA or 1,2-diacyl-sn-glycerol 3-phosphate) by esterifying an acyl-group to the sn-2 position of the glycerol backbone. PA is then transferred to the inner mitochondrial membrane to continue cardiolipin synthesis. Fourth, magnesium-dependent phosphatidate cytidylyltransferase catalyzes the conversion of PA into CDP-diacylglycerol. Fifth, CDP-diacylglycerol--glycerol-3-phosphate 3-phosphatidyltransferase synthesizes phosphatidylglycerophosphate (PGP). Sixth, phosphatidylglycerophosphatase and protein-tyrosine phosphatase dephosphorylates PGP to form phosphatidylglycerol (PG). Last, cardiolipin synthase catalyzes the synthesis of cardiolipin by transferring a phosphatidyl group from a second CDP-diacylglycerol to PG. It requires a divalent metal cation cofactor.

Reactions among these elements
1. Dihydroxyacetone phosphate + NADH => Glycerol 3-phosphate + NAD; catalysed by Glycerol-3-phosphate dehydrogenase [NAD(+)], cytoplasmic (GPD1)
2. LysoPA(16:1(9Z)/0:0) + Linoleoyl-CoA => PA(16:1(9Z)/18:2(9Z,12Z)) + Coenzyme A; catalysed by 1-Acyl-sn-glycerol-3-phosphate acyltransferase epsilon (AGPAT5)
3. Cytidine triphosphate + PA(16:1(9Z)/18:2(9Z,12Z)) => Pyrophosphate + CDP-DG(16:1(9Z)/18:2(9Z,12Z)); catalysed by Phosphatidate cytidylyltransferase 2 (CDS2)
4. CDP-DG(16:1(9Z)/18:2(9Z,12Z)) + Glycerol 3-phosphate => PGP(16:1(9Z)/18:2(9Z,12Z)) + Cytidine monophosphate; catalysed by CDP-diacylglycerol--glycerol-3-phosphate 3-phosphatidyltransferase, mitochondrial (PGS1)

Proteins
Glycerol-3-phosphate dehydrogenase [NAD(+)], cytoplasmic (GPD1, P21695); 1-Acyl-sn-glycerol-3-phosphate acyltransferase epsilon (AGPAT5, Q9NUQ2); Phosphatidate cytidylyltransferase 2 (CDS2, O95674); CDP-diacylglycerol--glycerol-3-phosphate 3-phosphatidyltransferase, mitochondrial (PGS1, Q32NB8); Phosphatidylglycerophosphatase and protein-tyrosine phosphatase 1 (PTPMT1, Q8WUK0); Cardiolipin synthase (CRLS1, Q9UJA2); Glycerol-3-phosphate acyltransferase

Genes in the diagram
GPAM

Metabolites
CDP-DG(16:1(9Z)/18:2(9Z,12Z)); CDP-DG(22:6(4Z,7Z,10Z,13Z,16Z,19Z)/18:0); Coenzyme A; Cytidine monophosphate; Cytidine triphosphate; Dihydroxyacetone phosphate; Glycerol 3-phosphate; Hydrogen Ion; Linoleoyl-CoA; LysoPA(16:1(9Z)/0:0); NAD; NADH; PA(16:1(9Z)/18:2(9Z,12Z)); PG(16:0/16:0); PGP(16:1(9Z)/18:2(9Z,12Z)); Phosphate; Pyrophosphate; Water

References
PMID 16678169, PMID 21173190, PMID 22409430, PMID 18238778, PMID 24549054, PMID 7772607, PMID 14702039, PMID 17974005